A KEGG organism pathway
Organism: Rhodopseudomonas palustris CGA009 (Prokaryotes > Bacteria > Alphaproteobacteria > Rhodopseudomonas)
Projected from a reference pathway through KEGG orthologs, so not all of it need apply to this organism.

Reaction sequence 1
1) UDP-glucose => UDP-glucuronate. UDP-glucose + H2O + 2 NAD+ <=> UDP-glucuronate + 2 NADH + 2 H+ (R00286, EC 1.1.1.22). Catalysed by UDPglucose 6-dehydrogenase: TX73_020820.
2) UDP-glucuronate <=> UDP-D-galacturonate (R01385, EC 5.1.3.6). Catalysed by UDP-glucuronate 4-epimerase: TX73_020625.

Further reactions
L-Gulonate <=> L-Gulono-1,4-lactone. L-Gulono-1,4-lactone + H2O <=> L-Gulonate (R02933, EC 3.1.1.17). Catalysed by gluconolactonase: TX73_018780.
D-Glucuronolactone <=> D-Glucarate. D-Glucuronolactone + NAD+ + 2 H2O <=> D-Glucarate + NADH + H+ (R02957, EC 1.2.1.3). Catalysed by aldehyde dehydrogenase (NAD+): TX73_011105.
2,5-Dioxopentanoate <=> 2-Oxoglutarate. 2,5-Dioxopentanoate + NADP+ + H2O <=> 2-Oxoglutarate + NADPH + H+ (R00264, EC 1.2.1.3). Catalysed by aldehyde dehydrogenase (NAD+): TX73_011105.

Compounds on the reference map, across all species
Pyruvate; 2-Oxoglutarate; UDP-glucose; Ascorbate; GDP-mannose; myo-Inositol; UDP-glucuronate; D-Glucuronate; D-Arabinose; D-Xylulose 5-phosphate; L-Arabinose; D-Galacturonate; 2,5-Dioxopentanoate; L-Arabinonate; D-Tagaturonate; UDP-D-galacturonate; 3-Dehydro-L-gulonate; D-Arabinono-1,4-lactone; 5-Dehydro-4-deoxy-D-glucarate; 2-Dehydro-3-deoxy-L-arabinonate; L-Gulonate; D-Glucarate; D-Arabinonate; D-Galactarate; L-Gulono-1,4-lactone; Monodehydroascorbate; L-Ribulose 5-phosphate; L-Arabinono-1,4-lactone; L-Galactono-1,4-lactone; 2-Hydroxy-3-oxopropanoate; Threonate; L-Galactose; GDP-L-galactose; D-Glucuronolactone; beta-D-Glucuronoside; 3-Dehydro-L-threonate; L-xylo-Hexulonolactone; L-Xylulose 5-phosphate; 2-Dehydro-3-deoxy-D-xylonate; 2-Dehydro-3-deoxy-D-glucarate; 1-Phospho-alpha-D-galacturonate; (4R,5S)-4,5,6-Trihydroxy-2,3-dioxohexanoate; D-Glucuronate 1-phosphate; L-Xylonate; L-Lyxonate; Dehydroascorbate; Dehydro-D-arabinono-1,4-lactone; 3-Dehydro-L-gulonate 6-phosphate; L-Gulose; L-Gulose 1-phosphate; GDP-L-gulose; beta-L-Galactose 1-phosphate; L-Galactonate; L-Ascorbate 6-phosphate; D-Galactaro-1,5-lactone; D-Galactaro-1,4-lactone; L-Galactono-1,5-lactone

The pathway described above: Ascorbate and aldarate metabolism - Rhodopseudomonas palustris CGA009
KEGG pathway rpa00053
Class: Metabolism > Carbohydrate metabolism

Modules complete in this genome
UDP-GlcA/GalA biosynthesis, UDP-Glc => UDP-GlcA => UDP-GalA (M00999)

Related pathways
Citrate cycle (TCA cycle); Pentose and glucuronate interconversions; Fructose and mannose metabolism; Amino sugar and nucleotide sugar metabolism; Glyoxylate and dicarboxylate metabolism
